Lactobacillus_reuteri_CF48_3A_ (opencobra/cobratoolbox): Citric acid cycle
Organism: Limosilactobacillus reuteri CF48-3A
5 reactions and 5 genes.

reaction | equation | compartment | EC | gene rule | PMID
AKO: a-ketoglutarate oxidase | 2-Oxoglutarate + FAD + H2O → CO2 + FADH2 + Succinate | cytosol | - | - | -
CITL: Citrate Lyase | Citrate → acetate + Oxaloacetate | cytosol | 4.1.3.6 | 525341.3.peg.676 and 525341.3.peg.677 and 525341.3.peg.678 | -
FRD7: fumarate reductase | Fumarate + Ubiquinol-8 → Ubiquinone-8 + Succinate | cytosol | - | - | -
FUM: Fumarase | Fumarate + H2O ⇌ (S)-malate(2-) | cytosol | 4.2.1.2 | 525341.3.peg.685 | -
ME1: malic enzyme (NAD) | (S)-malate(2-) + NAD+ → CO2 + NADH + pyruvate | cytosol | 1.1.1.38, 1.1.1.39 | 525341.3.peg.686 | -

Genes: 525341.3.peg.676, 525341.3.peg.677, 525341.3.peg.678, 525341.3.peg.685, 525341.3.peg.686